A KEGG organism pathway
Organism: Bordetella pertussis Tohama I (Prokaryotes > Bacteria > Betaproteobacteria > Bordetella)
The steps and any description are KEGG's general ones. This genome's genes are matched to them by orthology.

[Genes]
cyaE (BP0763): cyclolysin secretion protein [K12340]
cyaD (BP0762): cyclolysin secretion protein [K11003]
cyaB (BP0761): cyclolysin secretion ATP-binding protein [K11004]
bscF (BP2264): putative type III secretion protein [K03221]
bscO (BP2244): putative type III secretion protein [K04056]
BP2259: conserved hypothetical protein [K04059]
bscC (BP2235): putative type III secretion protein [K03219]
bopN (BP2257): putative outer protein N [K04058]
bscJ (BP2248): putative type III secretion protein [K03222]
bscR (BP2240): putative type III secretion protein [K03226]
bscS (BP2239): putative type III secretion protein [K03227]
bscT (BP2238): putative type III secretion protein [K03228]
bscU (BP2237): putative type III secretion protein [K03229]
bcrD (BP2261): putative type III secretion pore protein [K03230]
bscN (BP2245): putative ATP synthase in type III secretion system [K03224; EC 7.4.2.8]
bscQ (BP2241): putative type III secretion protein [K03225]
bscL (BP2246): putative type III secretion protein [K03223]
secD (BP1046): protein-export membrane protein [K03072]
secF (BP1045): protein-export membrane protein [K03074]
secE (BP0008): preprotein translocase SecE subunit [K03073]
secG (BP0802): protein-export membrane protein [K03075]
secY (BP3636): preprotein translocase SecY subunit [K03076]
BP1047: putative secreted protein [K03210]
BP0495: probable inner-membrane protein [K03217]
secA (BP3014): preprotein translocase secA subunit [K03070; EC 7.4.2.8]
ftsY (BP3473): cell division protein [K03110]
secB (BP0604): protein-export protein [K03071]
ffh (BP0079): signal recognition particle protein [K03106; EC 3.6.5.4]
tatE (BP3777): Sec-independent protein translocase protein [K03116]
tatB (BP3778): Sec-independent protein translocase protein [K03117]
tatC (BP3779): putative Sec-independent protein translocase protein [K03118]
BP3792: putative bacterial secretion system protein [K03202]

The pathway described above: Bacterial secretion system - Bordetella pertussis Tohama I
KEGG pathway bpe03070
Class: Environmental Information Processing > Membrane transport
